Pathway: Glyoxylate and dicarboxylate metabolism - Fusobacterium animalis 4_8
KEGG pathway fus00630
Organism: Fusobacterium animalis 4_8 (Prokaryotes > Bacteria > Fusobacteriota > Fusobacterium)
Projected from a reference pathway through KEGG orthologs, so not all of it need apply to this organism.
Only part of this genome's gene assignments is listed here.
Class: Metabolism > Carbohydrate metabolism

Reactions:
Acetyl-CoA => Acetoacetyl-CoA. 2 Acetyl-CoA <=> CoA + Acetoacetyl-CoA (R00238, EC 2.3.1.9). Catalysed by acetyl-CoA C-acetyltransferase: HMPREF0409_02366.
